Pathway: Alanine, aspartate and glutamate metabolism - Plantibacter sp. RU18
KEGG pathway plaa00250
Organism: Plantibacter sp. RU18
Derived from the reference map by orthology, which does not show that the pathway is active here.
Only part of this genome's gene assignments is listed here.
Class: Metabolism > Amino acid metabolism

Reactions
* L-Aspartate => N-(L-Arginino)succinate. ATP + L-Citrulline + L-Aspartate <=> AMP + Diphosphate + N-(L-Arginino)succinate (R01954, EC 6.3.4.5). Catalysed by argininosuccinate synthase: argG (ABMA10_20540).
